One subsystem of Path2Models BMID000000140532, a genome-scale metabolic model of Beijerinckia indica subsp. indica (strain ATCC 9039 / DSM 1715 / NCIB 8712): 31 reactions and 32 genes.
The model assigns no subsystems; reactions are grouped by the KEGG pathway of their KEGG reaction, so a group may be only a fragment of its pathway. Arrows are two-way because the pipeline did not curate directions.

1. L-Arginine:glycine amidinotransferase, EC 2.1.4.1
   L-ornithinium(1+) + guanidinoacetic acid zwitterion <=> glycine + L-argininium(1+)  (intracellular)
   Genes: Bind_1964

2. L-Serine:glyoxylate aminotransferase, EC 2.6.1.45
   L-serine + glyoxylate <=> glycine + 3-hydroxypyruvate  (intracellular)
   Genes: Bind_3524 or Bind_1225

3. L-Allothreonine acetaldehyde-lyase, EC 4.1.2.48, 4.1.2.49, 4.1.2.5
   glycine + acetaldehyde <=> L-allothreonine zwitterion  (intracellular)
   Genes: Bind_3029

4. 5,10-Methylenetetrahydrofolate:glycine hydroxymethyltransferase, EC 2.1.2.1
   (6R)-5,10-methylenetetrahydrofolate + H2O + glycine <=> L-serine + (6S)-5,6,7,8-tetrahydrofolate  (intracellular)
   Genes: Bind_1225 or Bind_0733

5. L-Serine:pyruvate aminotransferase, EC 2.6.1.51
   pyruvate + L-serine <=> L-alanine zwitterion + 3-hydroxypyruvate  (intracellular)
   Genes: Bind_3524

6. D-Glycerate:NAD+ 2-oxidoreductase, EC 1.1.1.26, 1.1.1.29, 1.1.1.79, 1.1.1.81
   H(+) + NADH(2-) + 3-hydroxypyruvate <=> D-glycerate + NAD(+)  (intracellular)
   Genes: Bind_1721 or Bind_2209 or Bind_0511

7. D-Glycerate:NADP+ 2-oxidoreductase, EC 1.1.1.79, 1.1.1.81, 1.1.1.92
   H(+) + 3-hydroxypyruvate + NADPH <=> D-glycerate + NADP(+)  (intracellular)
   Genes: Bind_1721 or Bind_2209 or Bind_0511

8. L-Aspartate-4-semialdehyde:NADP+ oxidoreductase (phosphorylating), EC 1.2.1.11
   H(+) + 4-phosphonato-L-aspartic acid(2-) + NADPH <=> L-aspartate 4-semialdehyde + NADP(+) + phosphate  (intracellular)
   Genes: Bind_1186

9. L-Homoserine:NAD+ oxidoreductase, EC 1.1.1.3
   H(+) + NADH(2-) + L-aspartate 4-semialdehyde <=> L-homoserine zwitterion + NAD(+)  (intracellular)
   Genes: Bind_1387

10. ATP:L-homoserine O-phosphotransferase, EC 2.7.1.39
   H(+) + O-phosphonato-L-homoserine(2-) + ADP <=> ATP + L-homoserine zwitterion  (intracellular)
   Genes: Bind_2334

11. L-homoserine:NADP+ oxidoreductase, EC 1.1.1.3
   H(+) + L-aspartate 4-semialdehyde + NADPH <=> L-homoserine zwitterion + NADP(+)  (intracellular)
   Genes: Bind_1387

12. 3-Phospho-D-glycerate:NAD+ 2-oxidoreductase, EC 1.1.1.95
   H(+) + NADH(2-) + 3-phospho-hydroxypyruvate <=> 3-phospho-D-glycerate + NAD(+)  (intracellular)
   Genes: Bind_1269 or Bind_2829

13. 2-Phospho-D-glycerate 2,3-phosphomutase, EC 5.4.2.1, 5.4.2.4
   3-phospho-D-glycerate <=> 2-phospho-D-glycerate  (intracellular)
   Genes: Bind_0494 or Bind_1414

14. dihydrolipoylprotein:NAD+ oxidoreductase, EC 1.8.1.4
   H(+) + NADH(2-) + lipoylprotein <=> dihydrolipoylprotein + NAD(+)  (intracellular)
   Genes: Bind_1508 or Bind_3609

15. S-aminomethyldihydrolipoylprotein:(6S)-tetrahydrofolate aminomethyltransferase (ammonia-forming), EC 2.1.2.10
   NH4(+) + dihydrolipoylprotein + (6R)-5,10-methylenetetrahydrofolate <=> (6S)-5,6,7,8-tetrahydrofolate + S(8)-aminomethyldihydrolipoylprotein  (intracellular)
   Genes: Bind_0733 or Bind_1225

16. glycine:lipoylprotein oxidoreductase (decarboxylating and acceptor-aminomethylating), EC 1.4.4.2
   CO(2) + S(8)-aminomethyldihydrolipoylprotein <=> glycine + lipoylprotein  (intracellular)
   Genes: Bind_0735 or Bind_0736

17. L-threonine acetaldehyde-lyase (glycine-forming), EC 4.1.2.48, 4.1.2.5
   glycine + acetaldehyde <=> L-threonine zwitterion  (intracellular)
   Genes: Bind_3029

18. L-threonine ammonia-lyase (2-oxobutanoate-forming), EC 4.3.1.19
   NH4(+) + 2-oxobutanoate <=> L-threonine zwitterion  (intracellular)
   Genes: Bind_3226

19. O-phospho-L-homoserine phosphate-lyase (adding water;L-threonine-forming), EC 4.2.3.1, 4.2.99.2
   O-phosphonato-L-homoserine(2-) + H2O <=> L-threonine zwitterion + phosphate  (intracellular)
   Genes: Bind_0722

20. succinyl-CoA:glycine C-succinyltransferase (decarboxylating), EC 2.3.1.37
   H(+) + glycine + succinyl-CoA(5-) <=> CoA + CO(2) + 5-aminolevulinate  (intracellular)
   Genes: Bind_3210

21. Glycine:2-oxoglutarate aminotransferase, EC 2.6.1.4, 2.6.1.44
   2-oxoglutarate + glycine <=> glyoxylate + L-glutamate  (intracellular)
   Genes: Bind_3524

22. 3-Phosphoserine:2-oxoglutarate aminotransferase, EC 2.6.1.52
   2-oxoglutarate + O-phospho-L-serine <=> 3-phospho-hydroxypyruvate + L-glutamate  (intracellular)
   Genes: Bind_1270

23. Glycine:ferricytochrome-c oxidoreductase (deaminating), EC 1.4.2.1
   H2O + 2 ferricytochrome c + glycine <=> 2 H(+) + NH4(+) + 2 ferrocytochrome c + glyoxylate  (intracellular)
   Genes: Bind_3524

24. glycine:oxygen oxidoreductase (deaminating), EC 1.4.3.19, 1.4.3.3
   H2O + glycine + dioxygen <=> NH4(+) + hydrogen peroxide + glyoxylate  (intracellular)
   Genes: Bind_3524

25. aminoacetone:oxygen oxidoreductase(deaminating), EC 1.4.3.21, 1.4.3.4
   NH4(+) + hydrogen peroxide + methylglyoxal <=> ammonioacetone + H2O + dioxygen  (intracellular)
   Genes: Bind_1664 or Bind_1769 or Bind_3575

26. L-serine ammonia-lyase, EC 4.2.1.13, 4.3.1.15, 4.3.1.17, 4.3.1.19
   NH4(+) + pyruvate <=> L-serine  (intracellular)
   Genes: Bind_3226

27. O-phospho-L-serine phosphohydrolase, EC 3.1.3.2, 3.1.3.26, 3.1.3.3, 3.1.3.8
   H2O + O-phospho-L-serine <=> L-serine + phosphate  (intracellular)
   Genes: Bind_3139

28. CDP-diacylglycerol:L-serine 3-phosphatidyltransferase, EC 2.7.8.8
   H(+) + CMP + 3-sn-phosphatidyl-L-serine <=> a CDP-diacylglycerol + L-serine  (intracellular)
   Genes: Bind_1678

29. L-serine hydro-lyase [adding 1-C-(indol-3-yl)glycerol 3-phosphate; L-tryptophan and glyceraldehyde-3-phosphate-forming], EC 4.2.1.20
   H2O + D-glyceraldehyde 3-phosphate + L-tryptophan zwitterion <=> L-serine + (1S,2R)-1-C-(indol-3-yl)glycerol 3-phosphate(2-)  (intracellular)
   Genes: Bind_1988 or Bind_1990

30. ATP:L-aspartate 4-phosphotransferase, EC 2.7.2.4
   ATP + L-aspartate(1-) <=> 4-phosphonato-L-aspartic acid(2-) + ADP  (intracellular)
   Genes: Bind_0891

31. Trimethylaminoacetate:L-homosysteine S-methyltransferase, EC 2.1.1.5
   homocysteine zwitterion + betaine <=> N,N-dimethylglycine zwitterion + L-methionine zwitterion  (intracellular)
   Genes: Bind_1123

Subsystem: Glycine, serine and threonine metabolism